D-Glutamine and D-glutamate metabolism in an organism or community that the file does not name
Subsystem of nvulgaris (SophiaSantos/DesignOptimizationMicrobialCommunities), a genome-scale metabolic model of an organism or community that the file does not name. It holds 3 reactions.
The model file names no subsystems; reactions are grouped by the subsystem or pathway that their identifiers have in BiGG, VMH, KEGG or MetaCyc, so a group may be only a fragment of its pathway.

1. ATP+UDP-N-acetylmuramate+L-Alanine=>ADP+Orthophosphate+UDP-N-acetylmuramoyl-L-alanine
   ala L L-Alanine + atp ATP + uamr UDP-N-acetylmuramate => adp ADP + pi Orthophosphate + uama UDP-N-acetylmuramoyl-L-alanine  (CYTOPLASMIC)

2. ATP+UDP-N-acetylmuramoyl-L-alanine+D-Glutamate=>ADP+Orthophosphate+UDP-N-acetylmuramoyl-L-alanyl-D-glutamate
   glu D D-Glutamate + atp ATP + uama UDP-N-acetylmuramoyl-L-alanine => uamag UDP-N-acetylmuramoyl-L-alanyl-D-glutamate + adp ADP + pi Orthophosphate  (CYTOPLASMIC)

3. L-Glutamate<=>D-Glutamate
   glu L L-Glutamate <=> glu D D-Glutamate  (CYTOPLASMIC)